A KEGG organism pathway
Organism: Mycobacterium tuberculosis Erdman = ATCC 35801 (Prokaryotes > Bacteria > Actinomycetota > Mycobacterium)
Derived from the reference map by orthology, which does not show that the pathway is active here.

Reaction sequence 1
1. Ammonia => L-Glutamine. ATP + L-Glutamate + Ammonia <=> ADP + Orthophosphate + L-Glutamine (R00253, EC 6.3.1.2). Catalysed by glutamine synthetase: glnA3 (ERDMAN_2070), glnA4 (ERDMAN_3137), glnA1 (ERDMAN_2439), glnA2 (ERDMAN_2441).
2. L-Glutamine => Carbamoyl phosphate. 2 ATP + L-Glutamine + HCO3- + H2O <=> 2 ADP + Orthophosphate + L-Glutamate + Carbamoyl phosphate (R00575, EC 6.3.5.5). Catalysed by carbamoyl-phosphate synthase large subunit: carB (ERDMAN_1542); carbamoyl-phosphate synthase small subunit: carA (ERDMAN_1541).
3. Carbamoyl phosphate => L-Citrulline. Carbamoyl phosphate + L-Ornithine <=> Orthophosphate + L-Citrulline (R01398, EC 2.1.3.3). Catalysed by ornithine carbamoyltransferase: argF (ERDMAN_1823).
4. L-Citrulline => N-(L-Arginino)succinate. ATP + L-Citrulline + L-Aspartate <=> AMP + Diphosphate + N-(L-Arginino)succinate (R01954, EC 6.3.4.5). Catalysed by argininosuccinate synthase: argG (ERDMAN_1825).
5. N-(L-Arginino)succinate => L-Arginine. N-(L-Arginino)succinate <=> Fumarate + L-Arginine (R01086, EC 4.3.2.1). Catalysed by argininosuccinate lyase: argH (ERDMAN_1826).
6. L-Arginine => CO2 + Ammonia. L-Arginine + 2 H2O <=> L-Ornithine + CO2 + 2 Ammonia (R13308, EC 3.5.3.27). Catalysed by arginine dihydrolase: ERDMAN_2545.

Reaction sequence 2
1. L-Glutamate => N-Acetyl-L-glutamate. Acetyl-CoA + L-Glutamate <=> CoA + N-Acetyl-L-glutamate (R00259, EC 2.3.1.1). Catalysed by amino-acid N-acetyltransferase: ERDMAN_3012; glutamate N-acetyltransferase / amino-acid N-acetyltransferase: argJ (ERDMAN_1820); N-acetylglutamate synthase: ERDMAN_0471.
2. N-Acetyl-L-glutamate => N-Acetyl-L-glutamate 5-phosphate. ATP + N-Acetyl-L-glutamate <=> ADP + N-Acetyl-L-glutamate 5-phosphate (R02649, EC 2.7.2.8). Catalysed by acetylglutamate kinase: argB (ERDMAN_1821).
3. N-Acetyl-L-glutamate 5-phosphate => N-Acetyl-L-glutamate 5-semialdehyde. N-Acetyl-L-glutamate 5-semialdehyde + Orthophosphate + NADP+ <=> N-Acetyl-L-glutamate 5-phosphate + NADPH + H+ (R03443, EC 1.2.1.38). Catalysed by N-acetyl-gamma-glutamyl-phosphate reductase: argC (ERDMAN_1819).
4. N-Acetyl-L-glutamate 5-semialdehyde => N-Acetylornithine. N-Acetylornithine + 2-Oxoglutarate <=> N-Acetyl-L-glutamate 5-semialdehyde + L-Glutamate (R02283, EC 2.6.1.11). Catalysed by acetylornithine/N-succinyldiaminopimelate aminotransferase: argD (ERDMAN_1822).
5. N-Acetylornithine <=> L-Ornithine. N-Acetylornithine + L-Glutamate <=> L-Ornithine + N-Acetyl-L-glutamate (R02282, EC 2.3.1.35). Catalysed by glutamate N-acetyltransferase / amino-acid N-acetyltransferase: argJ.

Further reactions
* L-Glutamate <=> Ammonia. L-Glutamate + NAD+ + H2O <=> 2-Oxoglutarate + Ammonia + NADH + H+ (R00243, EC 1.4.1.2). Catalysed by glutamate dehydrogenase: gdh (ERDMAN_2724).
* L-Arginine <=> L-Citrulline. L-Arginine + H2O <=> L-Citrulline + Ammonia (R00552, EC 3.5.3.6). Catalysed by arginine deiminase: arcA (ERDMAN_1114).
* L-Glutamine => Ammonia. L-Glutamine + H2O <=> L-Glutamate + Ammonia (R00256, EC 3.5.1.2, 6.3.5.5). Catalysed by carbamoyl-phosphate synthase large subunit: carB; carbamoyl-phosphate synthase small subunit: carA; phosphoribosylformylglycinamidine synthase subunit PurQ / glutaminase: purQ (ERDMAN_0872).
* Urea => Ammonia + HCO3-. Urea + 2 H2O <=> HCO3- + 2 Ammonia (R13420, EC 3.5.1.5). Catalysed by urease subunit alpha: ureC (ERDMAN_2039); urease subunit beta: ureB (ERDMAN_2038); urease subunit gamma: ureA (ERDMAN_2037).
* 2-Oxoglutarate => L-Glutamate. L-Alanine + 2-Oxoglutarate <=> Pyruvate + L-Glutamate (R00258, EC 2.6.1.2). Catalysed by alanine-synthesizing transaminase: ERDMAN_0373.

This pathway is Arginine biosynthesis - Mycobacterium tuberculosis Erdman = ATCC 35801.
KEGG pathway mtn00220
Class: Metabolism > Amino acid metabolism

Modules complete in this genome
* Ornithine biosynthesis, glutamate => ornithine (M00028)
* Arginine biosynthesis, ornithine => arginine (M00844)
* Ornithine-ammonia cycle (M00978)
